Methane metabolism in an organism or community that the file does not name
Subsystem of S18_minglc_871_04-11-2021 (andreas-wagner-uzh/community-assembly-2022), a genome-scale metabolic model of an organism or community that the file does not name. It holds 4 reactions.
The model file names no subsystems; reactions are grouped by the subsystem or pathway that their identifiers have in BiGG, VMH, KEGG or MetaCyc, so a group may be only a fragment of its pathway.

- H2 + Coenzyme F420 <=> Reduced coenzyme F420 in the cytosol. Hydrogen:(acceptor) oxidoreductase, no gene assigned.
- H2O + (2R)-Phosphosulfolactate <=> Phosphate + (2R)-3-Sulfolactate in the cytosol. (R)-2-phospho-3-sulfolactate phosphohydrolase, no gene assigned.
- Formylmethanofuran + H4MPT <=> Methanofuran + 5-Formyl-H4MPT in the cytosol. Formylmethanofuran:5,6,7,8-tetrahydromethanopterin, no gene assigned.
- Formaldehyde + D-Xylulose5-phosphate => Glyceraldehyde3-phosphate + dha in the cytosol. D-Xylulose-5-phosphate:formaldehyde glycolaldehydetransferase, no gene assigned.